Arginine and proline metabolism in Campylobacter jejuni subsp. jejuni 00-2425
Subsystem of 1357994.3 (emmamglass/PATHGENN), a genome-scale metabolic model of Campylobacter jejuni subsp. jejuni 00-2425. It holds 24 reactions and 21 genes.
The model file names no subsystems; reactions are grouped by the subsystem or pathway that their identifiers have in BiGG, VMH, KEGG or MetaCyc, so a group may be only a fragment of its pathway.
The model names genes by KEGG entries, such as hdi:HDIA_0807. These are probably homologs, not this organism's own genes.

- L-Proline -> D-Proline in the cytosol. Proline Racemase (EC 5.1.1.4), encoded by hdi:HDIA_0807.
- N-Acetylornithine + 2-Oxoglutarate <-> 2-Acetamido-5-oxopentanoate + L-Glutamate in the cytosol. 2-N-acetyl-L-ornithine:2-oxoglutarate 5-aminotransferase (EC 2.6.1.11), encoded by cjej:N564_00212.
- ATP + L-Glutamate <-> L-Glutamyl 5-phosphate + ADP in the cytosol. ATP-L-glutamate 5-phosphotransferase (EC 2.7.2.11), encoded by cje:Cj0097.
- NADPH + H+ + L-Glutamyl 5-phosphate -> L-Glutamate5-semialdehyde + NADP + Phosphate in the cytosol. Glutamate-5-Semialdehyde Dehydrogenase, Glyoxysome (EC 1.2.1.41), encoded by cje:Cj0558c.
- H2O + NAD + L-Glutamate5-semialdehyde <-> NADH + L-Glutamate + 2 H+ in the cytosol. L-Glutamate 5-semialdehyde:NAD+ oxidoreductase (EC 1.2.1.88, 1.5.1.12), encoded by cjn:ICDCCJ07001_1429.
- Acetyl-CoA + L-Glutamate -> N-Acetyl-L-glutamate + CoA + H+ in the cytosol. Amino-Acid N-Acetyltransferase (EC 2.3.1.1), encoded by cje:Cj0225.
- ATP + N-Acetyl-L-glutamate <-> ADP + n-acetylglutamyl-phosphate in the cytosol. ACETYLGLUTKIN-RXN (EC 2.7.2.8), encoded by cji:CJSA_0203.
- n-acetylglutamyl-phosphate + NADPH + H+ <-> NADP + Phosphate + 2-Acetamido-5-oxopentanoate in the cytosol. N-Acetyl-G-Glutamyl-Phosphate Reductase, Irreversible, Mitochondrial (EC 1.2.1.38), encoded by cje:Cj0224.
- (2S,4R)-2-amino-4-hydroxypentanedioate + 2-Oxoglutarate <-> (2R)-2-hydroxy-4-oxopentanedioate + L-Glutamate in the cytosol. L-erythro-4-Hydroxyglutamate:2-oxoglutarate aminotransferase (EC 2.6.1.1, 2.6.1.23), encoded by cje:Cj0762c.
- Ornithine + Carbamoylphosphate -> Citrulline + Phosphate + H+ in the cytosol. Carbamoyl-phosphate:L-ornithine carbamoyltransferase (EC 2.1.3.3), encoded by cje:Cj0994c.
- Allophanate + H2O + 3 H+ -> 2 CO2 + 2 NH3 in the cytosol. Urea-1-carboxylate amidohydrolase (EC 3.5.1.54), encoded by rru:Rru_A1505 or acb:A1S_1269.
- (2S)-2-amino-5-[(3-aminopropyl)amino]pentanoate + H+ -> Spermidine + CO2 in the cytosol. carboxyspermidine carboxy-lyase (spermidine-forming) (EC 4.1.1.-, 4.1.1.96), encoded by cje:Cj1515c.
- H2O + O2 + Spermidine -> 4-Aminobutanal + 1,3-Propanediamine + H2O2 in the cytosol. Spermidine Dehydrogenase (EC 1.5.3.14, 1.5.99.6), encoded by cji:CJSA_1098.
- (2S)-2-amino-4-[(3-aminopropyl)amino]butanoate + H+ -> Bis(3-aminopropyl)amine + CO2 in the cytosol. carboxynorspermidine carboxy-lyase (norspermidine-forming) (EC 4.1.1.-, 4.1.1.96), encoded by cje:Cj1515c.
- NADP + L-Proline <-> 1-Pyrroline-5-carboxylate + NADPH + 2 H+ in the cytosol. 1-pyrroline-5-carboxylate reductase (EC 1.5.1.2), encoded by cje:Cj1076.
- NAD + L-Proline <-> NADH + 2 H+ + 1-Pyrroline-5-carboxylate in the cytosol. 1-pyrroline-5-carboxylate reductase (EC 1.5.1.2), encoded by cje:Cj1076.
- trans-4-Hydroxy-L-proline + NAD <-> 3-Hydroxy-L-1-pyrroline-5-carboxylate + NADH + 2 H+ in the cytosol. HPROa (EC 1.5.1.2), encoded by cje:Cj1076.
- NADP + trans-4-Hydroxy-L-proline <-> NADPH + 2 H+ + 3-Hydroxy-L-1-pyrroline-5-carboxylate in the cytosol. L-hydroxyproline dehydrogenase (NADP) (EC 1.5.1.2), encoded by cje:Cj1076.
- 4-Guanidinobutanamide + H2O -> 4-Guanidinobutanoate + NH3 in the cytosol. 4-Guanidinobutanamide amidohydrolase (EC 3.5.1.4), encoded by vei:Veis_0353 or lagg:B0E33_10030.
- 4-Hydroxy-L-glutamate + NADH + 2 H+ <-> L-4-Hydroxyglutamatesemialdehyde + H2O + NAD in the cytosol. L-erythro-4-Hydroxyglutamate:NAD+ oxidoreductase (EC 1.5.1.12, 1.5.99.8), encoded by cjn:ICDCCJ07001_1429.
- L-Arginine + H+ <-> CO2 + Agmatine in the cytosol. ARGDC (EC 4.1.1.19), encoded by cje:Cj0764c.
- Agmatine + H2O -> N-Carbamoylputrescine + NH3 in the cytosol. AGMATINE-DEIMINASE-RXN (EC 3.5.3.12), encoded by cje:Cj0949c.
- N-Carbamoylputrescine + H2O + 2 H+ -> Putrescine + CO2 + NH3 in the cytosol. N-Carbamoylputrescine amidohydrolase (EC 3.5.1.53), encoded by cje:Cj0947c.
- Acetyl-CoA + Putrescine -> N-Acetylputrescine + CoA + H+ in the cytosol. Acetyl-Coa:Putrescine N-Acetyltransferase (EC 2.3.1.57), encoded by fnu:FN1057.